One subsystem of DL (cumbof/muODE), a genome-scale metabolic model of an organism or community that the file does not name: 14 reactions and 8 genes.

1. UDPglucose 4-epimerase, EC 5.1.3.2
   UDP-glucose ⇌ UDP-galactose  (cytosol)
   Genes: CP102280_1_138 or CP102280_1_1687
   MetaNetX MNXR105057

2. UDPglucose:alpha-D-galactose-1-phosphate uridylyltransferase, EC 2.7.7.12
   UDP-glucose + D-Galactose 1-phosphate ⇌ Glucose-1-phosphate + UDP-galactose  (cytosol)
   Genes: CP102280_1_2038
   MetaNetX MNXR105090

3. alpha-D-Glucose 1-phosphate 1,6-phosphomutase, EC 5.4.2.2
   Glucose-1-phosphate ⇌ D-glucose-6-phosphate  (cytosol)
   Genes: CP102280_1_2021
   KEGG R08639; MetaNetX MNXR102548

4. alpha-D-glucose 1,6-phosphomutase, EC 5.4.2.2
   Glucose-1-phosphate ⇌ beta-D-Glucose 6-phosphate  (cytosol)
   Genes: CP102280_1_2021

5. UDP-N-acetyl-D-glucosamine 4-epimerase, EC 5.1.3.7
   UDP-N-acetylglucosamine ⇌ UDP-N-acetyl-D-galactosamine  (cytosol)
   Genes: CP102280_1_138 or CP102280_1_1687
   KEGG R00418; MetaNetX MNXR105027

6. D-Ribose 1,5-phosphomutase, EC 5.4.2.7
   Ribose 1-phosphate ⇌ ribose-5-phosphate  (cytosol)
   Genes: CP102280_1_2021 or CP102280_1_2062 or CP102280_1_399
   MetaNetX MNXR106810

7. D-glucose 1-epimerase, EC 5.1.3.3
   D-Glucose ⇌ beta-D-Glucose  (cytosol)
   Genes: CP102280_1_961

8. dTDPglucose 4-epimerase, EC 5.1.3.2
   dTDPglucose ⇌ dTDP-galactose  (cytosol)
   Genes: CP102280_1_138 or CP102280_1_1687
   KEGG R02984; MetaNetX MNXR107867

9. alpha-D-Hexose 1-phosphate 1,6-phosphomutase, EC 5.4.2.2
   alpha-D-Hexose 1-phosphate ⇌ alpha-D-Hexose 6-phosphate  (cytosol)
   Genes: CP102280_1_2021
   KEGG R03319; MetaNetX MNXR108091

10. aldose-1-epimerase, EC 5.1.3.3
   beta D-Galactose ⇌ Galactose  (cytosol)
   Genes: CP102280_1_961
   MetaNetX MNXR99987

11. ATP:D-galactose 1-phosphotransferase, EC 2.7.1.6
   ATP + Galactose → H+ + ADP + D-Galactose 1-phosphate  (cytosol)
   Genes: CP102280_1_2039
   KEGG R01092; MetaNetX MNXR99985

12. D-Ribose 1,5-phosphomutase, EC 5.4.2.7
   Ribose 1-phosphate ⇌ alpha-D-Ribose 5-phosphate  (cytosol)
   Genes: CP102280_1_2021 or CP102280_1_2062 or CP102280_1_399

13. ATP:D-galactose 1-phosphotransferase, EC 2.7.1.6
   ATP + beta D-Galactose → H+ + ADP + D-Galactose 1-phosphate  (cytosol)
   Genes: CP102280_1_2039

14. ATP:D-galactose 1-phosphotransferase, EC 2.7.1.6
   ATP + alpha-D-Galactose → H+ + ADP + D-Galactose 1-phosphate  (cytosol)
   Genes: CP102280_1_2039

Subsystem: D-galactose degradation I (Leloir pathway)